1343.0 (lanl/friendlyNets): Sulfur metabolism
Organism: Streptococcus vestibularis
3 reactions and 1 gene.
The model file names no subsystems; reactions are grouped by the subsystem or pathway that their identifiers have in BiGG, VMH, KEGG or MetaCyc, so a group may be only a fragment of its pathway.

- 3-phosphoadenylylsulfate + trdrd -> Adenosine 3-5-bisphosphate + H+ + Sulfite + trdox in the cytosol. adenosine 3',5'-bisphosphate,sulfite:oxidized-thioredoxin oxidoreductase (3'-phosphoadenosine-5'-phosphosulfate -forming) (EC 1.8.4.8), encoded by VED89531.1.
- H2O + O2 + Sulfite -> H2O2 + Sulfate + H+ in the cytosol. Sulfite:oxygen oxidoreductase (EC 1.8.3.1), no gene assigned.
- 3 H2O + 3 NADP + H2S -> 3 NADPH + 3 H+ + Sulfite in the cytosol. hydrogen-sulfide:NADP+ oxidoreductase (EC 1.8.1.2, 1.8.2.2), no gene assigned.